Inositol phosphate metabolism in Shigella dysenteriae Sd197
Subsystem of AGORA 1.03 Shigella dysenteriae Sd197, a genome-scale metabolic model of Shigella dysenteriae Sd197. It holds 3 reactions and 1 gene.

1. Myo-Inositol 1-Phosphatase (MI1PP), EC 3.1.3.25
   H2O + 1D-myo-inositol 1-phosphate(2-) → myo-inositol + phosphate  (cytosol)
   Genes: g.231.peg.2420

2. Myo-Inositol 3-Phosphatase (MI3PP), EC 3.1.3.25
   H2O + 1D-myo-inositol 3-phosphate(2-) → myo-inositol + phosphate  (cytosol)
   Genes: g.231.peg.2420

3. Myo-Inositol 4-Phosphatase (MI4PP), EC 3.1.3.25
   H2O + 1D-myo-inositol 4-phosphate(2-) → myo-inositol + phosphate  (cytosol)
   Genes: g.231.peg.2420